A KEGG organism pathway
Organism: Staphylococcus aureus subsp. aureus ST228/15532 (MRSA) (Prokaryotes > Bacteria > Bacilli > Staphylococcus)
The steps and any description are KEGG's general ones. This genome's genes are matched to them by orthology.

## Reaction sequence 1
1) Tetrahydrofolate <=> 5,10-Methylenetetrahydrofolate. 5,10-Methylenetetrahydrofolate + Glycine + H2O <=> Tetrahydrofolate + L-Serine (R00945, EC 2.1.2.1). Catalysed by glycine hydroxymethyltransferase: glyA (SAI3T3_1015560).
2) 5,10-Methylenetetrahydrofolate <=> 5,10-Methenyltetrahydrofolate. 5,10-Methylenetetrahydrofolate + NADP+ <=> 5,10-Methenyltetrahydrofolate + NADPH (R01220, EC 1.5.1.5). Catalysed by methylenetetrahydrofolate dehydrogenase (NADP+) / methenyltetrahydrofolate cyclohydrolase: folD (SAI3T3_1007530).
3) 5,10-Methenyltetrahydrofolate <=> 10-Formyltetrahydrofolate. 5,10-Methenyltetrahydrofolate + H2O <=> 10-Formyltetrahydrofolate + H+ (R01655, EC 3.5.4.9). Catalysed by methylenetetrahydrofolate dehydrogenase (NADP+) / methenyltetrahydrofolate cyclohydrolase: folD.
4) 10-Formyltetrahydrofolate <=> Tetrahydrofolate. Tetrahydrofolate + Formate + ATP <=> ADP + Orthophosphate + 10-Formyltetrahydrofolate (R00943, EC 6.3.4.3). Catalysed by formate--tetrahydrofolate ligase: fhs (SAI3T3_1012690).

## Reaction sequence 2
1) Choline => Betaine aldehyde. Choline + Acceptor <=> Betaine aldehyde + Reduced acceptor (R01025, EC 1.1.99.1). Catalysed by choline dehydrogenase: betA (SAI3T3_1019500).
2) Betaine aldehyde => Betaine. Betaine aldehyde + NAD+ + H2O <=> Betaine + NADH + 2 H+ (R02565, EC 1.2.1.8). Catalysed by betaine-aldehyde dehydrogenase: gbsA (SAI3T3_1019510). Alternatively: Betaine aldehyde + NADP+ + H2O <=> Betaine + NADPH + 2 H+ (R02566, EC 1.2.1.8). Catalysed by betaine-aldehyde dehydrogenase: gbsA.

## Further reactions
  L-Cystathionine => L-Cysteine. L-Cystathionine + H2O <=> L-Cysteine + Ammonia + 2-Oxobutanoate (R01001, EC 4.4.1.1). Catalysed by cystathionine gamma-lyase / homocysteine desulfhydrase: yrhB (SAI3T3_1003360).
  L-Methionine => S-Adenosyl-L-methionine. Orthophosphate + Diphosphate + S-Adenosyl-L-methionine <=> ATP + L-Methionine + H2O (R00177, EC 2.5.1.6). Catalysed by S-adenosylmethionine synthetase: metK (SAI3T3_1013110).
  5-Methyltetrahydrofolate <=> Tetrahydrofolate. 5-Methyltetrahydrofolate + L-Homocysteine <=> Tetrahydrofolate + L-Methionine (R00946, EC 2.1.1.13). Catalysed by methionine synthase / methylenetetrahydrofolate reductase (NADH): SAI3T3_1002750.
  Tetrahydrofolate <=> 5,10-Methylenetetrahydrofolate. [Protein]-S8-aminomethyldihydrolipoyllysine + Tetrahydrofolate <=> Dihydrolipoylprotein + 5,10-Methylenetetrahydrofolate + Ammonia (R04125, EC 2.1.2.10). Catalysed by glycine cleavage system T protein (aminomethyltransferase): gcvT (SAI3T3_1011160).
  5,10-Methylenetetrahydrofolate <=> Dihydrofolate. dUMP + 5,10-Methylenetetrahydrofolate <=> Dihydrofolate + dTMP (R02101, EC 2.1.1.45). Catalysed by thymidylate synthase: thyA (SAI3T3_1010330).
  Dihydrofolate <=> Tetrahydrofolate. Tetrahydrofolate + NAD+ <=> Dihydrofolate + NADH + H+ (R00936, EC 1.5.1.3). Catalysed by dihydrofolate reductase: SAI3T3_1010320.
  Dihydrofolate <=> Tetrahydrofolate. Tetrahydrofolate + NADP+ <=> Dihydrofolate + NADPH + H+ (R00939, EC 1.5.1.3). Catalysed by dihydrofolate reductase: SAI3T3_1010320.
  5,10-Methylenetetrahydrofolate => 5-Methyltetrahydrofolate. 5-Methyltetrahydrofolate + NAD+ <=> 5,10-Methylenetetrahydrofolate + NADH + H+ (R07168, EC 1.5.1.54). Catalysed by methionine synthase / methylenetetrahydrofolate reductase (NADH): SAI3T3_1002750.
  5,10-Methenyltetrahydrofolate => Folinic acid. Folinic acid <=> 5,10-Methenyltetrahydrofolate + H2O (R02300, EC 2.1.2.10). Catalysed by glycine cleavage system T protein (aminomethyltransferase): gcvT.
  Folinic acid => 5,10-Methenyltetrahydrofolate. ATP + Folinic acid + H+ <=> ADP + Orthophosphate + 5,10-Methenyltetrahydrofolate (R02301, EC 6.3.3.2). Catalysed by 5-formyltetrahydrofolate cyclo-ligase: SAI3T3_1011240.
  5,10-Methenyltetrahydrofolate => Tetrahydrofolate. 5'-Phosphoribosylglycinamide + 5,10-Methenyltetrahydrofolate + H2O <=> 5'-Phosphoribosyl-N-formylglycinamide + Tetrahydrofolate (R04326, EC 2.1.2.2). Catalysed by phosphoribosylglycinamide formyltransferase 1: purN (SAI3T3_1007610).
  10-Formyltetrahydrofolate <=> Tetrahydrofolate. 10-Formyltetrahydrofolate + 5'-Phosphoribosylglycinamide <=> Tetrahydrofolate + 5'-Phosphoribosyl-N-formylglycinamide (R04325, EC 2.1.2.2). Catalysed by phosphoribosylglycinamide formyltransferase 1: purN.
  10-Formyltetrahydrofolate <=> Tetrahydrofolate. 10-Formyltetrahydrofolate + 1-(5'-Phosphoribosyl)-5-amino-4-imidazolecarboxamide <=> Tetrahydrofolate + 1-(5'-Phosphoribosyl)-5-formamido-4-imidazolecarboxamide (R04560, EC 2.1.2.3). Catalysed by phosphoribosylaminoimidazolecarboxamide formyltransferase / IMP cyclohydrolase: purH (SAI3T3_1007620).
  Folate => Tetrahydrofolate. Tetrahydrofolate + 2 NAD+ <=> Folate + 2 NADH + 2 H+ (R00937, EC 1.5.1.3). Catalysed by dihydrofolate reductase: SAI3T3_1010320.
  Folate => Tetrahydrofolate. Tetrahydrofolate + 2 NADP+ <=> Folate + 2 NADPH + 2 H+ (R00940, EC 1.5.1.3). Catalysed by dihydrofolate reductase: SAI3T3_1010320.
  Folate <=> Dihydrofolate. Dihydrofolate + NAD+ <=> Folate + NADH + H+ (R02235, EC 1.5.1.3). Catalysed by dihydrofolate reductase: SAI3T3_1010320.
  Folate <=> Dihydrofolate. Dihydrofolate + NADP+ <=> Folate + NADPH + H+ (R02236, EC 1.5.1.3). Catalysed by dihydrofolate reductase: SAI3T3_1010320.

## Other genes on the map
  gcvPA (SAI3T3_1011150): Probable glycine dehydrogenase [decarboxylating] subunit 1 [K00282; EC 1.4.4.2]
  gcvPB (SAI3T3_1011140): Probable glycine dehydrogenase [decarboxylating] subunit 2 [K00283; EC 1.4.4.2]
  pdhD (SAI3T3_1007800): Dihydrolipoyl dehydrogenase [K00382; EC 1.8.1.4]
  SAI3T3_1011040: Dihydrolipoyl dehydrogenase [K00382; EC 1.8.1.4]

Name of this pathway: One carbon pool by folate - Staphylococcus aureus subsp. aureus ST228/15532 (MRSA)
KEGG pathway sauk00670
Class: Metabolism > Metabolism of cofactors and vitamins

## Modules complete in this genome
  C1-unit interconversion, prokaryotes (M00140)
  Betaine biosynthesis, choline => betaine (M00555)
  Glycine cleavage system (M00621)
